Cardiolipin Biosynthesis CL(a-13:0/20:0/23:0/i-24:0) (SMP0328618)

Organism: Mus musculus
Category: Metabolite Pathway / Metabolic

Description:
Cardiolipin (CL) is an important component of the inner mitochondrial membrane where it constitutes about 20% of the total lipid composition. It is essential for the optimal function of numerous enzymes that are involved in mitochondrial energy metabolism (Wikipedia). Cardiolipin biosynthesis occurs mainly in the mitochondria, but there also exists an alternative synthesis route for CDP-diacylglycerol that takes place in the endoplasmic reticulum. This second route may supplement this pathway. All membrane-localized enzymes are coloured dark green in the image. First, dihydroxyacetone phosphate (or glycerone phosphate) from glycolysis is used by the cytosolic enzyme glycerol-3-phosphate dehydrogenase [NAD(+)] to synthesize sn-glycerol 3-phosphate. Second, the mitochondrial outer membrane enzyme glycerol-3-phosphate acyltransferase esterifies an acyl-group to the sn-1 position of sn-glycerol 3-phosphate to form 1-acyl-sn-glycerol 3-phosphate (lysophosphatidic acid or LPA). Third, the enzyme 1-acyl-sn-glycerol-3-phosphate acyltransferase converts LPA into phosphatidic acid (PA or 1,2-diacyl-sn-glycerol 3-phosphate) by esterifying an acyl-group to the sn-2 position of the glycerol backbone. PA is then transferred to the inner mitochondrial membrane to continue cardiolipin synthesis. Fourth, magnesium-dependent phosphatidate cytidylyltransferase catalyzes the conversion of PA into CDP-diacylglycerol. Fifth, CDP-diacylglycerol--glycerol-3-phosphate 3-phosphatidyltransferase synthesizes phosphatidylglycerophosphate (PGP). Sixth, phosphatidylglycerophosphatase and protein-tyrosine phosphatase dephosphorylates PGP to form phosphatidylglycerol (PG). Last, cardiolipin synthase catalyzes the synthesis of cardiolipin by transferring a phosphatidyl group from a second CDP-diacylglycerol to PG. It requires a divalent metal cation cofactor.

References:
PMID 3027100, PMID 3755721, PMID 3015943, PMID 1721057, PMID 16682971, PMID 16141072